output_orthofinder_from_UTI89 (PaulineGHG/aucomana): C4 photosynthetic carbon assimilation cycle, NAD-ME type
Organism: an organism or community that the file does not name
6 reactions and 11 genes.

1. NAD-dependent malic enzyme (1.1.1.39-RXN)
   (S)-malate + NAD+ → pyruvate + CO2 + NADH  (cytosol)
   Genes: SF1746

2. putative aminotransferase (ASPAMINOTRANS-RXN)
   L-aspartate + 2-oxoglutarate ⇌ oxaloacetate + L-glutamate  (cytosol)
   Genes: (SF2366) or (SF0925) or (SF2445)

3. putative aminotransferase (RXN-13697)
   2-oxoglutarate + L-aspartate ⇌ oxaloacetate + L-glutamate  (cytosol)
   Genes: (SF2366) or (SF0925) or (SF2445)

4. malate dehydrogenase (MALATE-DEH-RXN)
   (S)-malate + NAD+ ⇌ oxaloacetate + NADH + H+  (cytosol)
   Genes: (SF0751) or (SF3619) or (SF1746) or (SF3276)

5. phosphoenolpyruvate carboxylase subunit (PEPCARBOX-RXN)
   phosphoenolpyruvate + hydrogencarbonate → phosphate + oxaloacetate  (cytosol)
   Genes: SF4033

6. carnitine operon protein CaiE (RXN0-5224)
   hydrogencarbonate + H+ ⇌ CO2 + H2O  (cytosol)
   Genes: (SF0032) or (SF0123) or (SF1209)

Genes: SF1746, SF2366, SF0925, SF2445, SF0751, SF3619, SF3276, SF4033, SF0032, SF0123, SF1209